# Biotin metabolism - Psychrobacter sp. AntiMn-1
KEGG pathway psya00780
Organism: Psychrobacter sp. AntiMn-1 (Prokaryotes > Bacteria > other Gammaproteobacteria > Psychrobacter)
Derived from the reference map by orthology, which does not show that the pathway is active here.
Class: Metabolism > Metabolism of cofactors and vitamins

Biotin biosynthesis, pimeloyl-ACP/CoA => biotin (module M00123, complete in this genome):
Step 1: Pimeloyl-[acyl-carrier protein] => 8-Amino-7-oxononanoate. Pimeloyl-[acyl-carrier protein] + L-Alanine <=> 8-Amino-7-oxononanoate + Acyl-carrier protein + CO2 (R10124, EC 2.3.1.47). Catalysed by 8-amino-7-oxononanoate synthase: AOT82_1844.
Step 2: New starting compound: Pimeloyl-CoA => 8-Amino-7-oxononanoate. Pimeloyl-CoA + L-Alanine <=> 8-Amino-7-oxononanoate + CoA + CO2 (R03210, EC 2.3.1.47). Catalysed by 8-amino-7-oxononanoate synthase: AOT82_1844.
Step 3: 8-Amino-7-oxononanoate => 7,8-Diaminononanoate. S-Adenosyl-L-methionine + 8-Amino-7-oxononanoate <=> S-Adenosyl-4-methylthio-2-oxobutanoate + 7,8-Diaminononanoate (R03231, EC 2.6.1.62). Catalysed by adenosylmethionine---8-amino-7-oxononanoate aminotransferase: AOT82_1383.
Step 4: 7,8-Diaminononanoate => Dethiobiotin. ATP + 7,8-Diaminononanoate + CO2 <=> ADP + Orthophosphate + Dethiobiotin (R03182, EC 6.3.3.3). Catalysed by dethiobiotin synthetase: AOT82_1382.
Step 5: Dethiobiotin => Biotin. Dethiobiotin + Sulfur donor + 2 S-Adenosyl-L-methionine + 2 e- + 2 H+ <=> Biotin + 2 L-Methionine + 2 5'-Deoxyadenosine (R01078, EC 2.8.1.6). Catalysed by biotin synthase: AOT82_2217.

Pimeloyl-ACP biosynthesis, BioC-BioH pathway, malonyl-ACP => pimeloyl-ACP (module M00572, partly present):
Step 1: Malonyl-[acyl-carrier protein] => Malonyl-[acp] methyl ester. S-Adenosyl-L-methionine + Malonyl-[acyl-carrier protein] <=> S-Adenosyl-L-homocysteine + Malonyl-[acp] methyl ester (R09543, EC 2.1.1.197). Catalysed by malonyl-CoA O-methyltransferase: AOT82_1843.
Step 2: Malonyl-[acp] methyl ester => 3-Ketoglutaryl-[acp] methyl ester. Malonyl-[acp] methyl ester + Malonyl-[acyl-carrier protein] <=> 3-Ketoglutaryl-[acp] methyl ester + CO2 + Acyl-carrier protein (R10115, EC 2.3.1.179, 2.3.1.41). Catalysed by 3-oxoacyl-[acyl-carrier-protein] synthase I: AOT82_2174; 3-oxoacyl-[acyl-carrier-protein] synthase II: AOT82_2084.
Step 3: 3-Ketoglutaryl-[acp] methyl ester => 3-Hydroxyglutaryl-[acp] methyl ester. 3-Ketoglutaryl-[acp] methyl ester + NADPH + H+ <=> 3-Hydroxyglutaryl-[acp] methyl ester + NADP+ (R10116, EC 1.1.1.100). Catalysed by 3-oxoacyl-[acyl-carrier protein] reductase: AOT82_135, AOT82_2480, AOT82_2203.
Step 4: 3-Hydroxyglutaryl-[acp] methyl ester => Enoylglutaryl-[acp] methyl ester. 3-Hydroxyglutaryl-[acp] methyl ester <=> Enoylglutaryl-[acp] methyl ester + H2O (R10117, EC 4.2.1.59). Catalysed by 3-hydroxyacyl-[acyl-carrier-protein] dehydratase: AOT82_2705.
Step 5: Enoylglutaryl-[acp] methyl ester => Glutaryl-[acp] methyl ester. Enoylglutaryl-[acp] methyl ester + NADPH + H+ <=> Glutaryl-[acp] methyl ester + NADP+ (R10118, EC 1.3.1.10). Catalysed by enoyl-[acyl-carrier protein] reductase I: AOT82_481.
Step 6: Glutaryl-[acp] methyl ester => 3-Ketopimeloyl-[acp] methyl ester. Glutaryl-[acp] methyl ester + Malonyl-[acyl-carrier protein] <=> 3-Ketopimeloyl-[acp] methyl ester + CO2 + Acyl-carrier protein (R10119, EC 2.3.1.179, 2.3.1.41). Catalysed by 3-oxoacyl-[acyl-carrier-protein] synthase I: AOT82_2174; 3-oxoacyl-[acyl-carrier-protein] synthase II: AOT82_2084.
Step 7: 3-Ketopimeloyl-[acp] methyl ester => 3-Hydroxypimeloyl-[acp] methyl ester. 3-Ketopimeloyl-[acp] methyl ester + NADPH + H+ <=> 3-Hydroxypimeloyl-[acp] methyl ester + NADP+ (R10120, EC 1.1.1.100). Catalysed by 3-oxoacyl-[acyl-carrier protein] reductase: AOT82_135, AOT82_2480, AOT82_2203.
Step 8: 3-Hydroxypimeloyl-[acp] methyl ester => Enoylpimeloyl-[acp] methyl ester. 3-Hydroxypimeloyl-[acp] methyl ester <=> Enoylpimeloyl-[acp] methyl ester + H2O (R10121, EC 4.2.1.59). Catalysed by 3-hydroxyacyl-[acyl-carrier-protein] dehydratase: AOT82_2705.
Step 9: Enoylpimeloyl-[acp] methyl ester => Pimeloyl-[acyl-carrier protein] methyl ester. Enoylpimeloyl-[acp] methyl ester + NADPH + H+ <=> Pimeloyl-[acyl-carrier protein] methyl ester + NADP+ (R10122, EC 1.3.1.10). Catalysed by enoyl-[acyl-carrier protein] reductase I: AOT82_481.
Step 10: Pimeloyl-[acyl-carrier protein] methyl ester => Pimeloyl-[acyl-carrier protein]. Reaction R09725. No gene is listed for this step.

Further reactions:
8-Amino-7-(carboxyamino)nonanoate => Dethiobiotin. 8-Amino-7-(carboxyamino)nonanoate + ATP <=> Dethiobiotin + ADP + Orthophosphate (R12934, EC 6.3.3.3). Catalysed by dethiobiotin synthetase: AOT82_1382.
Biotin => Biotinyl-5'-AMP. ATP + Biotin <=> Diphosphate + Biotinyl-5'-AMP (R01074, EC 6.3.4.15). Catalysed by BirA family transcriptional regulator, biotin operon repressor / biotin---[acetyl-CoA-carboxylase] ligase: AOT82_1406.
Biotinyl-5'-AMP => Holo-[carboxylase]. Biotinyl-5'-AMP + Apo-[carboxylase] <=> AMP + Holo-[carboxylase] (R05145, EC 6.3.4.15). Catalysed by BirA family transcriptional regulator, biotin operon repressor / biotin---[acetyl-CoA-carboxylase] ligase: AOT82_1406.

Modules complete in this genome:
Biotin biosynthesis, pimeloyl-ACP/CoA => biotin (M00123)
